One subsystem of Selaginella_moellendorffii_SEED_model (dengxiao01/model_contorl), a genome-scale metabolic model of Selaginella moellendorffii: 46 reactions and 34 genes.
The model file names no subsystems; reactions are grouped by the subsystem or pathway that their identifiers have in BiGG, VMH, KEGG or MetaCyc, so a group may be only a fragment of its pathway.

1. ATP:AMP phosphotransferase, EC 2.7.4.3
   ATP + AMP + H+ <=> 2 ADP  (cytosol_0)
   Genes: 407838 or 160613 or 77790 or 230208 or 135845 or 441992 or 113038

2. ATP:AMP phosphotransferase, EC 2.7.4.3
   ATP + AMP + H+ <=> 2 ADP  (stroma_0)
   Genes: 407838 or 160613 or 77790 or 230208 or 135845 or 441992 or 113038

3. ATP:AMP phosphotransferase, EC 2.7.4.3
   ATP + AMP + H+ <=> 2 ADP  (mitochondria_0)
   Genes: 407838 or 160613 or 77790 or 230208 or 135845 or 441992 or 113038

4. ATP:AMP phosphotransferase, EC 2.7.4.3
   ATP + AMP + H+ <=> 2 ADP  (nucleus_0)
   Genes: 407838 or 160613 or 77790 or 230208 or 135845 or 441992 or 113038

5. Urea amidohydrolase, EC 3.5.1.5
   H2O + 2 H+ + Urea => CO2 + 2 NH3  (cytosol_0)
   Genes: 91337

6. ATP:adenosine 5'-phosphotransferase, EC 2.7.1.20, 2.7.1.74
   ATP + Adenosine => ADP + AMP + H+  (cytosol_0)
   Genes: 438384

7. ATP GDP phosphotransferase, EC 2.7.4.6
   ATP + GDP <=> ADP + GTP  (cytosol_0)
   Genes: 270355 or 232477 or 93750

8. ATP GDP phosphotransferase d0, EC 2.7.4.6
   ATP + GDP <=> ADP + GTP  (stroma_0)
   Genes: 270355 or 232477 or 93750

9. ATP GDP phosphotransferase m0, EC 2.7.4.6
   ATP + GDP <=> ADP + GTP  (mitochondria_0)
   Genes: 270355 or 232477 or 93750

10. ATP GDP phosphotransferase n0, EC 2.7.4.6
   ATP + GDP <=> ADP + GTP  (nucleus_0)
   Genes: 270355 or 232477 or 93750

11. ATP GDP phosphotransferase x0, EC 2.7.4.6
   ATP + GDP <=> ADP + GTP  (peroxisome_0)
   Genes: 270355 or 232477 or 93750

12. 5 phosphoribosylamine diphosphate phospho alpha D ribosyltransferase glutamate amidating d0, EC 2.4.2.14
   H2O + L-Glutamine + PRPP => PPi + L-Glutamate + H+ + 5-Phosphoribosylamine  (stroma_0)
   Genes: 420135 or 84776

13. 5-Phospho-D-ribosylamine:glycine ligase (ADP-forming), EC 6.3.4.13
   ATP + Glycine + 5-Phosphoribosylamine => ADP + Phosphate + H+ + GAR  (stroma_0)
   Genes: 80448

14. 10 Formyltetrahydrofolate 5 phosphoribosylglycinamide formyltransferase d0, EC 2.1.2.2
   10-Formyltetrahydrofolate + GAR => H+ + Tetrahydrofolate + N-Formyl-GAR  (stroma_0)
   Genes: 67310

15. 5 Phosphoribosylformylglycinamide L glutamine amido ligase ADP forming d0, EC 6.3.5.3
   H2O + ATP + L-Glutamine + N-Formyl-GAR => ADP + Phosphate + L-Glutamate + H+ + 5'-Phosphoribosylformylglycinamidine  (stroma_0)
   Genes: 165866 or 165866

16. 2 Formamido N1 5 phosphoribosylacetamidine cyclo ligase ADP forming d0, EC 6.3.3.1
   ATP + 5'-Phosphoribosylformylglycinamidine => ADP + Phosphate + H+ + AIR  (stroma_0)
   Genes: 117177 or 92321

17. 1-(5-Phospho-D-ribosyl)-5-amino-4-imidazolecarboxylate carboxy-lyase, EC 4.1.1.21
   H+ + 5'-Phosphoribosyl-4-carboxy-5-aminoimidazole <=> CO2 + AIR  (stroma_0)
   Genes: (79988 or 121407) or (79988 or 121407)

18. IMP 1,2-hydrolase (decyclizing), EC 2.1.2.3, 3.5.4.10
   H2O + IMP <=> FAICAR  (stroma_0)
   Genes: 180496

19. IMP:NAD+ oxidoreductase, EC 1.1.1.205
   H2O + NAD + IMP <=> NADH + H+ + XMP  (cytosol_0)
   Genes: 165452

20. Xanthosine-5'-phosphate:L-glutamine amido-ligase (AMP-forming), EC 6.3.5.2
   H2O + ATP + L-Glutamine + XMP => PPi + AMP + L-Glutamate + 3 H+ + GMP  (cytosol_0)
   Genes: 418528 or 93014

21. ATP GMP phosphotransferase, EC 2.7.4.8
   ATP + H+ + GMP <=> ADP + GDP  (cytosol_0)
   Genes: 85628

22. IMP:L-aspartate ligase (GDP-forming), EC 6.3.4.4
   GTP + L-Aspartate + IMP => Phosphate + GDP + 2 H+ + Adenylosuccinate  (stroma_0)
   Genes: 171442

23. N6 1 2 dicarboxyethylAMP AMP lyase fumarate forming d0, EC 4.3.2.2
   Adenylosuccinate <=> AMP + Fumarate  (stroma_0)
   Genes: 82092

24. 1 5 Phosphoribosyl 5 amino 4 N succinocarboxamide imidazole AMP lyase d0, EC 4.3.2.2
   SAICAR <=> H+ + Fumarate + AICAR  (stroma_0)
   Genes: 82092

25. 10 Formyltetrahydrofolate 5 phosphoribosyl 5 amino 4 imidazolecarboxamide formyltransferase d0, EC 2.1.2.3
   10-Formyltetrahydrofolate + AICAR => Tetrahydrofolate + FAICAR  (stroma_0)
   Genes: 180496

26. ATP dADP phosphotransferase, EC 2.7.4.6
   ATP + dADP <=> ADP + dATP  (cytosol_0)
   Genes: 270355 or 232477 or 93750

27. ATP dADP phosphotransferase d0, EC 2.7.4.6
   ATP + dADP <=> ADP + dATP  (stroma_0)
   Genes: 270355 or 232477 or 93750

28. ATP dADP phosphotransferase m0, EC 2.7.4.6
   ATP + dADP <=> ADP + dATP  (mitochondria_0)
   Genes: 270355 or 232477 or 93750

29. ATP dADP phosphotransferase n0, EC 2.7.4.6
   ATP + dADP <=> ADP + dATP  (nucleus_0)
   Genes: 270355 or 232477 or 93750

30. ATP dADP phosphotransferase x0, EC 2.7.4.6
   ATP + dADP <=> ADP + dATP  (peroxisome_0)
   Genes: 270355 or 232477 or 93750

31. ATP dGDP phosphotransferase, EC 2.7.4.6
   ATP + dGDP <=> ADP + dGTP  (cytosol_0)
   Genes: 270355 or 232477 or 93750

32. ATP dGDP phosphotransferase d0, EC 2.7.4.6
   ATP + dGDP <=> ADP + dGTP  (stroma_0)
   Genes: 270355 or 232477 or 93750

33. ATP dGDP phosphotransferase m0, EC 2.7.4.6
   ATP + dGDP <=> ADP + dGTP  (mitochondria_0)
   Genes: 270355 or 232477 or 93750

34. ATP dGDP phosphotransferase n0, EC 2.7.4.6
   ATP + dGDP <=> ADP + dGTP  (nucleus_0)
   Genes: 270355 or 232477 or 93750

35. ATP dGDP phosphotransferase x0, EC 2.7.4.6
   ATP + dGDP <=> ADP + dGTP  (peroxisome_0)
   Genes: 270355 or 232477 or 93750

36. 5 Phosphoribosylformylglycinamide L glutamine amido ligase ADP forming m0, EC 6.3.5.3
   H2O + ATP + L-Glutamine + N-Formyl-GAR => ADP + Phosphate + L-Glutamate + H+ + 5'-Phosphoribosylformylglycinamidine  (mitochondria_0)
   Genes: 165866 or 165866

37. 1 5 Phosphoribosyl 5 amino 4 carboxyimidazole L aspartate ligase ADP forming d0, EC 6.3.2.6
   ATP + L-Aspartate + 5'-Phosphoribosyl-4-carboxy-5-aminoimidazole => ADP + Phosphate + H+ + SAICAR  (stroma_0)
   Genes: 409077

38. Guanosine ribohydrolase, EC 3.2.2.1
   H2O + Guanosine <=> Guanine + beta-D-Ribofuranose  (cytosol_0)
   Genes: unknown gene

39. GMP diphosphate 5 phospho alpha D ribosyltransferase, EC 2.4.2.22, 2.4.2.7, 2.4.2.8
   PRPP + Guanine => PPi + H+ + GMP  (cytosol_0)
   Genes: 427728

40. N ribosyladenine ribohydrolase, EC 3.2.2.1, 3.2.2.7
   H2O + Adenosine <=> Adenine + beta-D-Ribofuranose  (cytosol_0)
   Genes: 403751 or 97048

41. AMP diphosphate phospho D ribosyltransferase, EC 2.4.2.7, 2.4.2.8
   PRPP + Adenine => PPi + AMP + H+  (cytosol_0)
   Genes: 406084

42. sulfate adenylyltransferase, EC 2.7.7.4
   ATP + Sulfate => PPi + APS  (cytosol_0)
   Genes: 406755

43. ATP:adenylylsulfate 3'-phosphotransferase, EC 2.7.1.25
   ATP + APS => ADP + 3-phosphoadenylylsulfate + H+  (cytosol_0)
   Genes: unknown gene

44. sulfate adenylyltransferase d0, EC 2.7.7.4
   ATP + Sulfate => PPi + APS  (stroma_0)
   Genes: 406755

45. ATP:adenylylsulfate 3'-phosphotransferase, EC 2.7.1.25
   ATP + APS => ADP + 3-phosphoadenylylsulfate + H+  (stroma_0)
   Genes: unknown gene

46. sulfate adenylyltransferase n0, EC 2.7.7.4
   ATP + Sulfate => PPi + APS  (nucleus_0)
   Genes: 406755

Subsystem: Purine metabolism